AGORA2 Staphylococcus epidermidis NIHLM015: Terpenoid backbone biosynthesis
Organism: Staphylococcus epidermidis NIHLM015
10 reactions and 10 genes.

- 2-trans,6-trans,10-trans-geranylgeranyl diphosphate(3-) + Isopentenyl diphosphate → all-trans-Pentaprenyl diphosphate + Diphosphate in the cytosol. geranylgeranyltranstransferase (EC 2.5.1.81), encoded by HMPREF9978_RS07230 or HMPREF9978_RS07220. MetaNetX MNXR71442.
- Isopentenyl diphosphate + all-trans-Pentaprenyl diphosphate → all-trans-Hexaprenyl diphosphate + Diphosphate in the cytosol. trans-pentaprenyltranstransferase (EC 2.5.1.90), encoded by HMPREF9978_RS07230 or HMPREF9978_RS07220. MetaNetX MNXR74519.
- all-trans-Hexaprenyl diphosphate + Isopentenyl diphosphate → all-trans-Heptaprenyl diphosphate + Diphosphate in the cytosol. trans-hexaprenyltranstransferase (EC 2.5.1.30), encoded by HMPREF9978_RS07230 and HMPREF9978_RS07220. MetaNetX MNXR69238.
- all-trans-Heptaprenyl diphosphate + Isopentenyl diphosphate → all-trans-Octaprenyl diphosphate + Diphosphate in the cytosol. all-trans-Heptaprenyltransferase (EC 2.5.1.90), no gene assigned. MetaNetX MNXR74518.
- Dimethylallyl diphosphate + Leachianone G ⇌ Diphosphate + Sophoraflavanone G in the cytosol. dimethylallyl-diphosphate:leachianone-G 2-dimethylallyltransferase, encoded by HMPREF9978_RS08025.
- 2-C-methyl-D-erythritol 4-phosphate + CTP + H+ → 4-(cytidine 5-diphospho)-2-C-methyl-D-erythritol + Diphosphate in the cytosol. 2-C-methyl-D-erythritol 4-phosphate cytidylyltransferase (EC 2.7.7.60), encoded by WP_002491432.1 or HMPREF9978_RS11280. MetaNetX MNXR69431.
- 4-(cytidine 5-diphospho)-2-C-methyl-D-erythritol + ATP → 2-phospho-4-(cytidine 5-diphospho)-2-C-methyl-D-erythritol + ADP + H+ in the cytosol. 4-(cytidine 5-diphospho)-2-C-methyl-D-erythritol kinase (EC 2.7.1.148), encoded by HMPREF9978_RS04160. MetaNetX MNXR1102.
- Dimethylallyl diphosphate + Naringenin ⇌ Flavaprenin + Diphosphate in the cytosol. dimethylallyl-diphosphate:naringenin 8-dimethylallyltransferase, encoded by WP_002486594.1 or HMPREF9978_RS09180.
- H2O + O2 + Prenyl-L-cysteine → L-cysteine + Hydrogen peroxide + Prenal in the cytosol. S-prenyl-L-cysteine:oxygen oxidoreductase, encoded by WP_002491330.1 or WP_002490983.1.
- Farnesyl diphosphate + 4 Isopentenyl diphosphate → all-trans-Heptaprenyl diphosphate + 4 Diphosphate in the cytosol. prenyl transferase (EC 2.5.1.30), no gene assigned.